Aminoacyl-tRNA biosynthesis in Clostridium sp. CAG:221 (metagenomic species pangenome msp_0697)
Subsystem of Gut microbiome atlas model msp_0697, a genome-scale metabolic model of Clostridium sp. CAG:221 (metagenomic species pangenome msp_0697). It holds 16 reactions.
The model file names no subsystems; reactions are grouped by the subsystem or pathway that their identifiers have in BiGG, VMH, KEGG or MetaCyc, so a group may be only a fragment of its pathway.

reaction | equation | compartment | EC | gene rule | PMID
L-Tyrosine:tRNA(Tyr) ligase (AMP-forming) | ATP + H+ + L-Tyrosine + tRNA(Tyr) => PPi + AMP + L-Tyrosyl-tRNA(Tyr) | cytosol | 6.1.1.1 | - | -
L-Alanine:tRNA(Ala) ligase (AMP-forming) | ATP + L-Alanine + H+ + tRNA(Ala) => PPi + AMP + L-Alanyl-tRNA | cytosol | 6.1.1.7 | - | -
L-Arginine:tRNA(Arg) ligase (AMP-forming) | ATP + L-Arginine + H+ + tRNA(Arg) => PPi + AMP + L-Arginyl-tRNA | cytosol | 6.1.1.19 | - | -
L-Asparagine:tRNA(Asn) ligase (AMP-forming) | ATP + H+ + L-Asparagine + tRNA(Asn) => PPi + AMP + Asn-tRNA(Asn) | cytosol | 6.1.1.22 | - | -
L-Cysteine:tRNA(Cys) ligase (AMP-forming) | ATP + H+ + L-Cysteine + tRNA(Cys) => PPi + AMP + L-Cysteinyl-tRNA(Cys) | cytosol | 6.1.1.16 | - | -
L-Glutamine:tRNA(Gln) ligase (AMP-forming) | ATP + L-Glutamine + H+ + tRNA(Gln) => PPi + AMP + Gln-tRNA(Gln) | cytosol | 6.1.1.18 | - | -
Glycine:tRNA(Gly) ligase (AMP-forming) | ATP + Glycine + H+ + tRNA(Gly) => PPi + AMP + Glycyl-tRNA(Gly) | cytosol | 6.1.1.14 | - | -
L-Histidine:tRNA(His) ligase (AMP-forming) | ATP + H+ + L-Histidine + tRNA(His) => PPi + AMP + L-Histidyl-tRNA(His) | cytosol | 6.1.1.21 | - | -
L-Isoleucine:tRNA(Ile) ligase (AMP-forming) | ATP + H+ + L-Isoleucine + tRNA(Ile) => PPi + AMP + L-Isoleucyl-tRNA(Ile) | cytosol | 6.1.1.5 | - | -
L-Leucine:tRNA(Leu) ligase (AMP-forming) | ATP + H+ + L-Leucine + tRNA(Leu) => PPi + AMP + L-Leucyl-tRNA | cytosol | 6.1.1.4 | - | -
L-Methionine:tRNAMet ligase (AMP-forming) | ATP + L-Methionine + H+ + tRNA(Met) => PPi + AMP + L-Methionyl-tRNA | cytosol | 6.1.1.10 | - | -
L-Phenylalanine:tRNA(Ala) ligase (AMP-forming) | ATP + L-Phenylalanine + H+ + tRNA(Phe) => PPi + AMP + L-Phenylalanyl-tRNA(Phe) | cytosol | 6.1.1.20 | - | -
L-Serine:tRNA(Ser) ligase (AMP-forming) | ATP + L-Serine + tRNA(Ser) => PPi + AMP + L-Seryl-tRNA(Ser) | cytosol | 6.1.1.11 | - | -
L-Threonine:tRNA(Thr) ligase (AMP-forming) | ATP + L-Threonine + tRNA(Thr) => PPi + AMP + L-Threonyl-tRNA(Thr) | cytosol | 6.1.1.3 | - | -
L-Tryptophan -tRNA(Trp) ligase (AMP-forming) | ATP + L-Tryptophan + H+ + tRNA(Trp) => PPi + AMP + L-Tryptophanyl-tRNA(Trp) | cytosol | 6.1.1.2 | - | -
L-Valine:tRNAVal ligase (AMP-forming) | ATP + H+ + L-Valine + tRNA(Val) => PPi + AMP + L-Valyl-tRNA(Val) | cytosol | 6.1.1.9 | - | -